One subsystem of ELEG2014-04.16 (ImNotaGit/MTA), a genome-scale metabolic model of an organism or community that the file does not name: 5 reactions and 4 genes.

1. DURAD2 c, EC 1.3.1.2
   H+ + thymine + NADPH → 5,6-dihydrothymine + NADP+  (cytosol)
   Genes: dpyd-1
   Note: Synonyms: none
proteins: C25F6.3
citations:

2. DHPM2 c, EC 3.5.2.2
   H2O + 5,6-dihydrothymine ⇌ 3-ureido-isobutyrate + H+  (cytosol)
   Genes: (dhp-2) or (dhp-2)
   Note: Synonyms: none
proteins: C47E12.8
citations:

3. BUP2 c, EC 3.5.1.6
   H2O + 3-ureido-isobutyrate + H+ ⇌ CO2 + ammonia + (R)-3-amino-2-methylpropanoate  (cytosol)
   Genes: F13H8.7
   Note: Synonyms: none
proteins: F13H8.7
citations:

4. (R)-3-amino-2-methylpropionate--pyruvate aminotransferase, EC 2.6.1.40
   L-alanine + methylmalonate-semialdehyde → (R)-3-amino-2-methylpropanoate + pyruvate  (mitochondrion)
   Genes: T09B4.8
   Note: Synonyms: beta-aminoisobutyrate--pyruvate transaminase, D-3-aminoisobutyrate--pyruvate aminotransferase
proteins: T09B4.8
citations:

5. (R)-3-amino-2-methylpropionate--pyruvate aminotransferase, EC 2.6.1.40
   L-alanine + methylmalonate-semialdehyde → (R)-3-amino-2-methylpropanoate + pyruvate  (cytosol)
   Genes: T09B4.8
   Note: Synonyms: beta-aminoisobutyrate--pyruvate transaminase, D-3-aminoisobutyrate--pyruvate aminotransferase
proteins: T09B4.8
citations:

Genes: dpyd-1, dhp-2, F13H8.7, T09B4.8

Subsystem: thymine degradation